Organism: Homo sapiens
Category: Metabolic

Summary:
A triglyceride (TG, triacylglycerol, TAG, or triacylglyceride) is an ester derived from glycerol and three fatty acids. Triglycerides are the main constituents of body fat in humans and other animals, as well as vegetable fat. They are also present in the blood to enable the bidirectional transference of adipose fat and blood glucose from the liver, and are a major component of human skin oils. (Wikipedia) De novo biosynthesis of triglycerides is also known as the phosphatidic acid pathway, and it is mainly associated with the liver and adipose tissue. All membrane-localized enzymes are coloured dark green in the image. First, dihydroxyacetone phosphate (or glycerone phosphate) from glycolysis is used by the cytosolic enzyme glycerol-3-phosphate dehydrogenase [NAD(+)] to synthesize sn-glycerol 3-phosphate. Second, the mitochondrial outer membrane enzyme glycerol-3-phosphate acyltransferase esterifies an acyl-group to the sn-1 position of sn-glycerol 3-phosphate to form 1-acyl-sn-glycerol 3-phosphate (lysophosphatidic acid or LPA). The next three steps are localized to the endoplasmic reticulum membrane. The enzyme 1-acyl-sn-glycerol-3-phosphate acyltransferase converts LPA into phosphatidic acid (1,2-diacyl-sn-glycerol 3-phosphate) by esterifying an acyl-group to the sn-2 position of the glycerol backbone. Next, magnesium-dependent phosphatidate phosphatase catalyzes the conversion of phosphatidic acid into diacylglycerol. Last, the enzyme diacylglycerol O-acyltransferase synthesizes triacylglycerol from diacylglycerol and a fatty acyl-CoA.

Proteins:
Glycerol-3-phosphate acyltransferase 1, mitochondrial (GPAM, Q9HCL2); Glycerol-3-phosphate dehydrogenase [NAD(+)], cytoplasmic (GPD1, P21695); 1-acyl-sn-glycerol-3-phosphate acyltransferase alpha (AGPAT1, Q99943); Diacylglycerol O-acyltransferase 1 (DGAT1, O75907); Phosphatidate phosphatase LPIN1 (LPIN1, Q14693)

Metabolites:
Adrenoyl-CoA; Coenzyme A; DG(14:0/22:4(7Z,10Z,13Z,16Z)/0:0); Dihydroxyacetone phosphate; Glycerol 3-phosphate; Hydrogen Ion; LPA(14:0/0:0); NAD; NADH; PA(14:0/22:4(7Z,10Z,13Z,16Z)); Phosphate; TG(14:0/22:4(7Z,10Z,13Z,16Z)/22:4(7Z,10Z,13Z,16Z)); Tetradecanoyl-CoA; Water

Reactions and transport:
1. NADH + Dihydroxyacetone phosphate + Hydrogen Ion => NAD + Glycerol 3-phosphate; catalyst: Glycerol-3-phosphate dehydrogenase [NAD(+)], cytoplasmic (GPD1)
2. Tetradecanoyl-CoA + Glycerol 3-phosphate => Coenzyme A + LPA(14:0/0:0); catalyst: Glycerol-3-phosphate acyltransferase 1, mitochondrial (GPAM)
3. LPA(14:0/0:0) + Adrenoyl-CoA => Coenzyme A + PA(14:0/22:4(7Z,10Z,13Z,16Z)); catalyst: 1-acyl-sn-glycerol-3-phosphate acyltransferase alpha (AGPAT1)
4. Water + PA(14:0/22:4(7Z,10Z,13Z,16Z)) => DG(14:0/22:4(7Z,10Z,13Z,16Z)/0:0) + Phosphate; catalyst: Phosphatidate phosphatase LPIN1 (LPIN1)
5. DG(14:0/22:4(7Z,10Z,13Z,16Z)/0:0) + Adrenoyl-CoA => Coenzyme A + TG(14:0/22:4(7Z,10Z,13Z,16Z)/22:4(7Z,10Z,13Z,16Z)); catalyst: Diacylglycerol O-acyltransferase 1 (DGAT1)

Linked pathways:
Glycolysis via Dihydroxyacetone phosphate

References:
PMID 18238778, PMID 21873652, PMID 16214399, PMID 8944226, PMID 24549054, PMID 7772607, PMID 14702039, PMID 17974005

Pathway: De Novo Triacylglycerol Biosynthesis TG(14:0/22:4(7Z,10Z,13Z,16Z)/22:4(7Z,10Z,13Z,16Z)) (SMP0016726, PW017601)